Organism: Bacteroides sp. D22
Category: Metabolite Pathway / Metabolic
Propagated by homology from SMP0002032

Description:
The biosynthesis of glutathione starts with the introduction of L-glutamic acid through either a glutamate:sodium symporter, glutamate / aspartate : H+ symporter GltP or a glutamate / aspartate ABC transporter. Once in the cytoplasm, L-glutamice acid reacts with L-cysteine through an ATP glutamate-cysteine ligase resulting in gamma-glutamylcysteine. This compound reacts which Glycine through an ATP driven glutathione synthetase thus catabolizing Glutathione. This compound is metabolized through a spontaneous reaction with an oxidized glutaredoxin resulting in a reduced glutaredoxin and an oxidized glutathione. This compound is reduced by a NADPH glutathione reductase resulting in a glutathione.

Pathway: Glutathione Metabolism III (SMP0526438)